Model Exported from COBRA Toolbox (hongzhonglu/large_scale_yeast_proteomics_analysis): Transport (part 11 of 26)
Organism: Saccharomyces cerevisiae S288C
3822 reactions and 554 genes.
The model file names no subsystems; reactions are grouped by the subsystem or pathway that their identifiers have in BiGG, VMH, KEGG or MetaCyc, so a group may be only a fragment of its pathway.

1218. inositolphosphotransferase (PI (1-16:1, 2-18:1) MIPC-A (C24))
   mannosylinositol phosphorylceramide A (C24) [Golgi] + 1-phosphatidyl-1D-myo-inositol (1-16:1, 2-18:1) [Golgi membrane] + 0.000122571 YDR072C [cytoplasm] -> diglyceride (1-16:1, 2-18:1) [Golgi membrane] + inositol phosphomannosylinositol phosphoceramide A (C24) [Golgi]
   Genes: IPT1 [YDR072C]

1219. inositolphosphotransferase (PI (1-18:1, 2-18:1) MIPC-A (C24))
   mannosylinositol phosphorylceramide A (C24) [Golgi] + 1-phosphatidyl-1D-myo-inositol (1-18:1, 2-18:1) [Golgi membrane] + 9.3334e-05 YDR072C [cytoplasm] -> diglyceride (1-18:1, 2-18:1) [Golgi membrane] + inositol phosphomannosylinositol phosphoceramide A (C24) [Golgi]
   Genes: IPT1 [YDR072C]

1220. mannosylinositol phosphorylceramide A (C24) [Golgi] SLIME rxn
   mannosylinositol phosphorylceramide A (C24) [Golgi] -> 0.284483 C18:0 chain [cytoplasm] + 0.368644 C24:0 chain [cytoplasm] + 1.05641 mannosylinositol phosphorylceramide backbone [Golgi]

1221. MIPC transport
   mannosylinositol phosphorylceramide A (C24) [Golgi] <-> mannosylinositol phosphorylceramide A (C24) [endoplasmic reticulum]

1222. IPS phospholipase C
   H2O [endoplasmic reticulum] + mannosylinositol phosphorylceramide A (C24) [endoplasmic reticulum] + 0.000125622 YER019W [cytoplasm] -> ceramide-1 (C24) [endoplasmic reticulum] + mannose-1D-myo-inositol 1-phosphate [endoplasmic reticulum]
   Genes: ISC1 [YER019W]

1223. MIPC synthase
   GDP-alpha-D-mannose [Golgi] + inositol-P-ceramide A (C24) [Golgi] + 1.6701e-05 YBR036C [cytoplasm] + 1.6701e-05 YPL057C [cytoplasm] -> GDP [Golgi] + H+ [Golgi] + mannosylinositol phosphorylceramide A (C24) [Golgi]
   Genes: CSG2 [YBR036C] and SUR1 [YPL057C]

1224. inositol-P-ceramide A (C24) [Golgi] SLIME rxn
   inositol-P-ceramide A (C24) [Golgi] -> 0.894264 inositol-P-ceramide backbone [Golgi] + 0.284483 C18:0 chain [cytoplasm] + 0.368644 C24:0 chain [cytoplasm]

1225. IPC transport
   inositol-P-ceramide A (C24) [Golgi] <-> inositol-P-ceramide A (C24) [endoplasmic reticulum]

1226. IPS phospholipase C
   H2O [endoplasmic reticulum] + inositol-P-ceramide A (C24) [endoplasmic reticulum] + 0.000172723 YER019W [cytoplasm] -> 2 H+ [endoplasmic reticulum] + ceramide-1 (C24) [endoplasmic reticulum] + 1D-myo-inositol 1-phosphate [endoplasmic reticulum]
   Genes: ISC1 [YER019W]

1227. IPC synthase (PI (1-18:0, 2-18:1) ceramide-1 (C26))
   1-phosphatidyl-1D-myo-inositol (1-18:0, 2-18:1) [Golgi membrane] + ceramide-1 (C26) [Golgi] + 0.000137693 YDR367W [cytoplasm] + 0.000137693 YKL004W [cytoplasm] -> inositol-P-ceramide A (C26) [Golgi] + diglyceride (1-18:0, 2-18:1) [Golgi membrane]
   Genes: KEI1 [YDR367W] and AUR1 [YKL004W]

1228. MIPC synthase
   GDP-alpha-D-mannose [Golgi] + inositol-P-ceramide A (C26) [Golgi] + 2.84322e-05 YBR036C [cytoplasm] + 2.84322e-05 YBR161W [cytoplasm] -> GDP [Golgi] + H+ [Golgi] + mannosylinositol phosphorylceramide A (C26) [Golgi]
   Genes: CSG2 [YBR036C] and CSH1 [YBR161W]

1229. inositolphosphotransferase (PI (1-16:0, 2-16:1) MIPC-A (C26))
   mannosylinositol phosphorylceramide A (C26) [Golgi] + 1-phosphatidyl-1D-myo-inositol (1-16:0, 2-16:1) [Golgi membrane] + 1.80936e-05 YDR072C [cytoplasm] -> diglyceride (1-16:0, 2-16:1) [Golgi membrane] + inositol phosphomannosylinositol phosphoceramide A (C26) [Golgi]
   Genes: IPT1 [YDR072C]

1230. inositolphosphotransferase (PI (1-16:1, 2-16:1) MIPC-A (C26))
   mannosylinositol phosphorylceramide A (C26) [Golgi] + 1-phosphatidyl-1D-myo-inositol (1-16:1, 2-16:1) [Golgi membrane] + 0.000236519 YDR072C [cytoplasm] -> diglyceride (1-16:1, 2-16:1) [Golgi membrane] + inositol phosphomannosylinositol phosphoceramide A (C26) [Golgi]
   Genes: IPT1 [YDR072C]

1231. inositolphosphotransferase (PI (1-18:0, 2-16:1) MIPC-A (C26))
   mannosylinositol phosphorylceramide A (C26) [Golgi] + 1-phosphatidyl-1D-myo-inositol (1-18:0, 2-16:1) [Golgi membrane] + 6.42495e-05 YDR072C [cytoplasm] -> diglyceride (1-18:0, 2-16:1) [Golgi membrane] + inositol phosphomannosylinositol phosphoceramide A (C26) [Golgi]
   Genes: IPT1 [YDR072C]

1232. inositolphosphotransferase (PI (1-18:1, 2-16:1) MIPC-A (C26))
   mannosylinositol phosphorylceramide A (C26) [Golgi] + 1-phosphatidyl-1D-myo-inositol (1-18:1, 2-16:1) [Golgi membrane] + 1.80401e-05 YDR072C [cytoplasm] -> diglyceride (1-18:1, 2-16:1) [Golgi membrane] + inositol phosphomannosylinositol phosphoceramide A (C26) [Golgi]
   Genes: IPT1 [YDR072C]

1233. inositolphosphotransferase (PI (1-16:0, 2-18:1) MIPC-A (C26))
   mannosylinositol phosphorylceramide A (C26) [Golgi] + 1-phosphatidyl-1D-myo-inositol (1-16:0, 2-18:1) [Golgi membrane] + 7.67103e-05 YDR072C [cytoplasm] -> diglyceride (1-16:0, 2-18:1) [Golgi membrane] + inositol phosphomannosylinositol phosphoceramide A (C26) [Golgi]
   Genes: IPT1 [YDR072C]

1234. inositolphosphotransferase (PI (1-16:1, 2-18:1) MIPC-A (C26))
   mannosylinositol phosphorylceramide A (C26) [Golgi] + 1-phosphatidyl-1D-myo-inositol (1-16:1, 2-18:1) [Golgi membrane] + 0.000511495 YDR072C [cytoplasm] -> diglyceride (1-16:1, 2-18:1) [Golgi membrane] + inositol phosphomannosylinositol phosphoceramide A (C26) [Golgi]
   Genes: IPT1 [YDR072C]

1235. inositolphosphotransferase (PI (1-18:1, 2-18:1) MIPC-A (C26))
   mannosylinositol phosphorylceramide A (C26) [Golgi] + 1-phosphatidyl-1D-myo-inositol (1-18:1, 2-18:1) [Golgi membrane] + 7.86691e-05 YDR072C [cytoplasm] -> diglyceride (1-18:1, 2-18:1) [Golgi membrane] + inositol phosphomannosylinositol phosphoceramide A (C26) [Golgi]
   Genes: IPT1 [YDR072C]

1236. mannosylinositol phosphorylceramide A (C26) [Golgi] SLIME rxn
   mannosylinositol phosphorylceramide A (C26) [Golgi] -> 0.284483 C18:0 chain [cytoplasm] + 0.396698 C26:0 chain [cytoplasm] + 1.08446 mannosylinositol phosphorylceramide backbone [Golgi]

1237. MIPC transport
   mannosylinositol phosphorylceramide A (C26) [Golgi] <-> mannosylinositol phosphorylceramide A (C26) [endoplasmic reticulum]

1238. IPS phospholipase C
   H2O [endoplasmic reticulum] + mannosylinositol phosphorylceramide A (C26) [endoplasmic reticulum] + 0.000314118 YER019W [cytoplasm] -> ceramide-1 (C26) [endoplasmic reticulum] + mannose-1D-myo-inositol 1-phosphate [endoplasmic reticulum]
   Genes: ISC1 [YER019W]

1239. MIPC synthase
   GDP-alpha-D-mannose [Golgi] + inositol-P-ceramide A (C26) [Golgi] + 9.63191e-06 YBR036C [cytoplasm] + 9.63191e-06 YPL057C [cytoplasm] -> GDP [Golgi] + H+ [Golgi] + mannosylinositol phosphorylceramide A (C26) [Golgi]
   Genes: CSG2 [YBR036C] and SUR1 [YPL057C]

1240. inositol-P-ceramide A (C26) [Golgi] SLIME rxn
   inositol-P-ceramide A (C26) [Golgi] -> 0.922318 inositol-P-ceramide backbone [Golgi] + 0.284483 C18:0 chain [cytoplasm] + 0.396698 C26:0 chain [cytoplasm]

1241. IPC transport
   inositol-P-ceramide A (C26) [Golgi] <-> inositol-P-ceramide A (C26) [endoplasmic reticulum]

1242. IPS phospholipase C
   H2O [endoplasmic reticulum] + inositol-P-ceramide A (C26) [endoplasmic reticulum] + 0.000105126 YER019W [cytoplasm] -> 2 H+ [endoplasmic reticulum] + ceramide-1 (C26) [endoplasmic reticulum] + 1D-myo-inositol 1-phosphate [endoplasmic reticulum]
   Genes: ISC1 [YER019W]

1243. IPC synthase (PI (1-18:0, 2-18:1) ceramide-2 (C24))
   1-phosphatidyl-1D-myo-inositol (1-18:0, 2-18:1) [Golgi membrane] + ceramide-2 (C24) [Golgi] + 1.04182e-05 YDR367W [cytoplasm] + 1.04182e-05 YKL004W [cytoplasm] -> inositol-P-ceramide B (C24) [Golgi] + diglyceride (1-18:0, 2-18:1) [Golgi membrane]
   Genes: KEI1 [YDR367W] and AUR1 [YKL004W]

1244. MIPC synthase
   GDP-alpha-D-mannose [Golgi] + inositol-P-ceramide B (C24) [Golgi] + 2.82364e-06 YBR036C [cytoplasm] + 2.82364e-06 YBR161W [cytoplasm] -> GDP [Golgi] + H+ [Golgi] + mannosylinositol phosphorylceramide B (C24) [Golgi]
   Genes: CSG2 [YBR036C] and CSH1 [YBR161W]

1245. inositolphosphotransferase (PI (1-16:0, 2-16:1) MIPC-B (C24))
   mannosylinositol phosphorylceramide B (C24) [Golgi] + 1-phosphatidyl-1D-myo-inositol (1-16:0, 2-16:1) [Golgi membrane] + 2.13912e-05 YDR072C [cytoplasm] -> diglyceride (1-16:0, 2-16:1) [Golgi membrane] + inositol phosphomannosylinositol phosphoceramide B (C24) [Golgi]
   Genes: IPT1 [YDR072C]

1246. inositolphosphotransferase (PI (1-16:1, 2-16:1) MIPC-B (C24))
   mannosylinositol phosphorylceramide B (C24) [Golgi] + 1-phosphatidyl-1D-myo-inositol (1-16:1, 2-16:1) [Golgi membrane] + 1.27071e-05 YDR072C [cytoplasm] -> diglyceride (1-16:1, 2-16:1) [Golgi membrane] + inositol phosphomannosylinositol phosphoceramide B (C24) [Golgi]
   Genes: IPT1 [YDR072C]

1247. inositolphosphotransferase (PI (1-18:0, 2-16:1) MIPC-B (C24))
   mannosylinositol phosphorylceramide B (C24) [Golgi] + 1-phosphatidyl-1D-myo-inositol (1-18:0, 2-16:1) [Golgi membrane] + 4.79389e-05 YDR072C [cytoplasm] -> diglyceride (1-18:0, 2-16:1) [Golgi membrane] + inositol phosphomannosylinositol phosphoceramide B (C24) [Golgi]
   Genes: IPT1 [YDR072C]

1248. inositolphosphotransferase (PI (1-18:1, 2-16:1) MIPC-B (C24))
   mannosylinositol phosphorylceramide B (C24) [Golgi] + 1-phosphatidyl-1D-myo-inositol (1-18:1, 2-16:1) [Golgi membrane] + 4.69064e-05 YDR072C [cytoplasm] -> diglyceride (1-18:1, 2-16:1) [Golgi membrane] + inositol phosphomannosylinositol phosphoceramide B (C24) [Golgi]
   Genes: IPT1 [YDR072C]

1249. inositolphosphotransferase (PI (1-16:0, 2-18:1) MIPC-B (C24))
   mannosylinositol phosphorylceramide B (C24) [Golgi] + 1-phosphatidyl-1D-myo-inositol (1-16:0, 2-18:1) [Golgi membrane] + 3.49205e-05 YDR072C [cytoplasm] -> diglyceride (1-16:0, 2-18:1) [Golgi membrane] + inositol phosphomannosylinositol phosphoceramide B (C24) [Golgi]
   Genes: IPT1 [YDR072C]

1250. inositolphosphotransferase (PI (1-16:1, 2-18:1) MIPC-B (C24))
   mannosylinositol phosphorylceramide B (C24) [Golgi] + 1-phosphatidyl-1D-myo-inositol (1-16:1, 2-18:1) [Golgi membrane] + 2.88525e-05 YDR072C [cytoplasm] -> diglyceride (1-16:1, 2-18:1) [Golgi membrane] + inositol phosphomannosylinositol phosphoceramide B (C24) [Golgi]
   Genes: IPT1 [YDR072C]

1251. inositolphosphotransferase (PI (1-18:1, 2-18:1) MIPC-B (C24))
   mannosylinositol phosphorylceramide B (C24) [Golgi] + 1-phosphatidyl-1D-myo-inositol (1-18:1, 2-18:1) [Golgi membrane] + 2.60242e-05 YDR072C [cytoplasm] -> diglyceride (1-18:1, 2-18:1) [Golgi membrane] + inositol phosphomannosylinositol phosphoceramide B (C24) [Golgi]
   Genes: IPT1 [YDR072C]

1252. mannosylinositol phosphorylceramide B (C24) [Golgi] SLIME rxn
   mannosylinositol phosphorylceramide B (C24) [Golgi] -> 0.284483 C18:0 chain [cytoplasm] + 0.368644 C24:0 chain [cytoplasm] + 1.07241 mannosylinositol phosphorylceramide backbone [Golgi]

1253. MIPC transport
   mannosylinositol phosphorylceramide B (C24) [Golgi] <-> mannosylinositol phosphorylceramide B (C24) [endoplasmic reticulum]

1254. IPS phospholipase C
   H2O [endoplasmic reticulum] + mannosylinositol phosphorylceramide B (C24) [endoplasmic reticulum] + 0.000148642 YER019W [cytoplasm] -> ceramide-2 (C24) [endoplasmic reticulum] + mannose-1D-myo-inositol 1-phosphate [endoplasmic reticulum]
   Genes: ISC1 [YER019W]

1255. MIPC synthase
   GDP-alpha-D-mannose [Golgi] + inositol-P-ceramide B (C24) [Golgi] + 1.56599e-05 YBR036C [cytoplasm] + 1.56599e-05 YPL057C [cytoplasm] -> GDP [Golgi] + H+ [Golgi] + mannosylinositol phosphorylceramide B (C24) [Golgi]
   Genes: CSG2 [YBR036C] and SUR1 [YPL057C]

1256. inositol-P-ceramide B (C24) [Golgi] SLIME rxn
   inositol-P-ceramide B (C24) [Golgi] -> 0.910264 inositol-P-ceramide backbone [Golgi] + 0.284483 C18:0 chain [cytoplasm] + 0.368644 C24:0 chain [cytoplasm]

1257. IPC transport
   inositol-P-ceramide B (C24) [Golgi] <-> inositol-P-ceramide B (C24) [endoplasmic reticulum]

1258. IPS phospholipase C
   H2O [endoplasmic reticulum] + inositol-P-ceramide B (C24) [endoplasmic reticulum] + 0.000171268 YER019W [cytoplasm] -> 2 H+ [endoplasmic reticulum] + ceramide-2 (C24) [endoplasmic reticulum] + 1D-myo-inositol 1-phosphate [endoplasmic reticulum]
   Genes: ISC1 [YER019W]

1259. IPC synthase (PI (1-18:0, 2-18:1) ceramide-2 (C26))
   1-phosphatidyl-1D-myo-inositol (1-18:0, 2-18:1) [Golgi membrane] + ceramide-2 (C26) [Golgi] + 0.000185793 YDR367W [cytoplasm] + 0.000185793 YKL004W [cytoplasm] -> inositol-P-ceramide B (C26) [Golgi] + diglyceride (1-18:0, 2-18:1) [Golgi membrane]
   Genes: KEI1 [YDR367W] and AUR1 [YKL004W]

1260. MIPC synthase
   GDP-alpha-D-mannose [Golgi] + inositol-P-ceramide B (C26) [Golgi] + 2.96113e-05 YBR036C [cytoplasm] + 2.96113e-05 YBR161W [cytoplasm] -> GDP [Golgi] + H+ [Golgi] + mannosylinositol phosphorylceramide B (C26) [Golgi]
   Genes: CSG2 [YBR036C] and CSH1 [YBR161W]

1261. inositolphosphotransferase (PI (1-16:0, 2-16:1) MIPC-B (C26))
   mannosylinositol phosphorylceramide B (C26) [Golgi] + 1-phosphatidyl-1D-myo-inositol (1-16:0, 2-16:1) [Golgi membrane] + 0.000264782 YDR072C [cytoplasm] -> diglyceride (1-16:0, 2-16:1) [Golgi membrane] + inositol phosphomannosylinositol phosphoceramide B (C26) [Golgi]
   Genes: IPT1 [YDR072C]

1262. inositolphosphotransferase (PI (1-16:1, 2-16:1) MIPC-B (C26))
   mannosylinositol phosphorylceramide B (C26) [Golgi] + 1-phosphatidyl-1D-myo-inositol (1-16:1, 2-16:1) [Golgi membrane] + 6.76374e-05 YDR072C [cytoplasm] -> diglyceride (1-16:1, 2-16:1) [Golgi membrane] + inositol phosphomannosylinositol phosphoceramide B (C26) [Golgi]
   Genes: IPT1 [YDR072C]

1263. inositolphosphotransferase (PI (1-18:0, 2-16:1) MIPC-B (C26))
   mannosylinositol phosphorylceramide B (C26) [Golgi] + 1-phosphatidyl-1D-myo-inositol (1-18:0, 2-16:1) [Golgi membrane] + 1.36767e-05 YDR072C [cytoplasm] -> diglyceride (1-18:0, 2-16:1) [Golgi membrane] + inositol phosphomannosylinositol phosphoceramide B (C26) [Golgi]
   Genes: IPT1 [YDR072C]

1264. inositolphosphotransferase (PI (1-18:1, 2-16:1) MIPC-B (C26))
   mannosylinositol phosphorylceramide B (C26) [Golgi] + 1-phosphatidyl-1D-myo-inositol (1-18:1, 2-16:1) [Golgi membrane] + 1.24577e-05 YDR072C [cytoplasm] -> diglyceride (1-18:1, 2-16:1) [Golgi membrane] + inositol phosphomannosylinositol phosphoceramide B (C26) [Golgi]
   Genes: IPT1 [YDR072C]

1265. inositolphosphotransferase (PI (1-16:0, 2-18:1) MIPC-B (C26))
   mannosylinositol phosphorylceramide B (C26) [Golgi] + 1-phosphatidyl-1D-myo-inositol (1-16:0, 2-18:1) [Golgi membrane] + 0.00041074 YDR072C [cytoplasm] -> diglyceride (1-16:0, 2-18:1) [Golgi membrane] + inositol phosphomannosylinositol phosphoceramide B (C26) [Golgi]
   Genes: IPT1 [YDR072C]

1266. inositolphosphotransferase (PI (1-16:1, 2-18:1) MIPC-B (C26))
   mannosylinositol phosphorylceramide B (C26) [Golgi] + 1-phosphatidyl-1D-myo-inositol (1-16:1, 2-18:1) [Golgi membrane] + 2.75005e-05 YDR072C [cytoplasm] -> diglyceride (1-16:1, 2-18:1) [Golgi membrane] + inositol phosphomannosylinositol phosphoceramide B (C26) [Golgi]
   Genes: IPT1 [YDR072C]

1267. inositolphosphotransferase (PI (1-18:1, 2-18:1) MIPC-B (C26))
   mannosylinositol phosphorylceramide B (C26) [Golgi] + 1-phosphatidyl-1D-myo-inositol (1-18:1, 2-18:1) [Golgi membrane] + 8.15293e-05 YDR072C [cytoplasm] -> diglyceride (1-18:1, 2-18:1) [Golgi membrane] + inositol phosphomannosylinositol phosphoceramide B (C26) [Golgi]
   Genes: IPT1 [YDR072C]

1268. mannosylinositol phosphorylceramide B (C26) [Golgi] SLIME rxn
   mannosylinositol phosphorylceramide B (C26) [Golgi] -> 0.284483 C18:0 chain [cytoplasm] + 0.396698 C26:0 chain [cytoplasm] + 1.10046 mannosylinositol phosphorylceramide backbone [Golgi]

1269. MIPC transport
   mannosylinositol phosphorylceramide B (C26) [Golgi] <-> mannosylinositol phosphorylceramide B (C26) [endoplasmic reticulum]

1270. IPS phospholipase C
   H2O [endoplasmic reticulum] + mannosylinositol phosphorylceramide B (C26) [endoplasmic reticulum] + 7.03273e-05 YER019W [cytoplasm] -> ceramide-2 (C26) [endoplasmic reticulum] + mannose-1D-myo-inositol 1-phosphate [endoplasmic reticulum]
   Genes: ISC1 [YER019W]

1271. MIPC synthase
   GDP-alpha-D-mannose [Golgi] + inositol-P-ceramide B (C26) [Golgi] + 8.68117e-06 YBR036C [cytoplasm] + 8.68117e-06 YPL057C [cytoplasm] -> GDP [Golgi] + H+ [Golgi] + mannosylinositol phosphorylceramide B (C26) [Golgi]
   Genes: CSG2 [YBR036C] and SUR1 [YPL057C]

1272. inositol-P-ceramide B (C26) [Golgi] SLIME rxn
   inositol-P-ceramide B (C26) [Golgi] -> 0.938317 inositol-P-ceramide backbone [Golgi] + 0.284483 C18:0 chain [cytoplasm] + 0.396698 C26:0 chain [cytoplasm]

1273. IPC transport
   inositol-P-ceramide B (C26) [Golgi] <-> inositol-P-ceramide B (C26) [endoplasmic reticulum]

1274. IPS phospholipase C
   H2O [endoplasmic reticulum] + inositol-P-ceramide B (C26) [endoplasmic reticulum] + 4.2291e-05 YER019W [cytoplasm] -> 2 H+ [endoplasmic reticulum] + ceramide-2 (C26) [endoplasmic reticulum] + 1D-myo-inositol 1-phosphate [endoplasmic reticulum]
   Genes: ISC1 [YER019W]

1275. IPC synthase (PI (1-18:0, 2-18:1) ceramide-4 (C24))
   1-phosphatidyl-1D-myo-inositol (1-18:0, 2-18:1) [Golgi membrane] + ceramide-4 (C24) [Golgi] + 0.000141505 YDR367W [cytoplasm] + 0.000141505 YKL004W [cytoplasm] -> inositol-P-ceramide D (C24) [Golgi] + diglyceride (1-18:0, 2-18:1) [Golgi membrane]
   Genes: KEI1 [YDR367W] and AUR1 [YKL004W]

1276. MIPC synthase
   GDP-alpha-D-mannose [Golgi] + inositol-P-ceramide D (C24) [Golgi] + 7.7144e-06 YBR036C [cytoplasm] + 7.7144e-06 YBR161W [cytoplasm] -> GDP [Golgi] + H+ [Golgi] + mannosylinositol phosphorylceramide D (C24) [Golgi]
   Genes: CSG2 [YBR036C] and CSH1 [YBR161W]

1277. inositolphosphotransferase (PI (1-16:0, 2-16:1) MIPC-D (C24))
   mannosylinositol phosphorylceramide D (C24) [Golgi] + 1-phosphatidyl-1D-myo-inositol (1-16:0, 2-16:1) [Golgi membrane] + 8.17414e-05 YDR072C [cytoplasm] -> diglyceride (1-16:0, 2-16:1) [Golgi membrane] + inositol phosphomannosylinositol phosphoceramide D (C24) [Golgi]
   Genes: IPT1 [YDR072C]

1278. inositolphosphotransferase (PI (1-16:1, 2-16:1) MIPC-D (C24))
   mannosylinositol phosphorylceramide D (C24) [Golgi] + 1-phosphatidyl-1D-myo-inositol (1-16:1, 2-16:1) [Golgi membrane] + 0.00015464 YDR072C [cytoplasm] -> diglyceride (1-16:1, 2-16:1) [Golgi membrane] + inositol phosphomannosylinositol phosphoceramide D (C24) [Golgi]
   Genes: IPT1 [YDR072C]

1279. inositolphosphotransferase (PI (1-18:0, 2-16:1) MIPC-D (C24))
   mannosylinositol phosphorylceramide D (C24) [Golgi] + 1-phosphatidyl-1D-myo-inositol (1-18:0, 2-16:1) [Golgi membrane] + 3.523e-05 YDR072C [cytoplasm] -> diglyceride (1-18:0, 2-16:1) [Golgi membrane] + inositol phosphomannosylinositol phosphoceramide D (C24) [Golgi]
   Genes: IPT1 [YDR072C]

1280. inositolphosphotransferase (PI (1-18:1, 2-16:1) MIPC-D (C24))
   mannosylinositol phosphorylceramide D (C24) [Golgi] + 1-phosphatidyl-1D-myo-inositol (1-18:1, 2-16:1) [Golgi membrane] + 5.50076e-05 YDR072C [cytoplasm] -> diglyceride (1-18:1, 2-16:1) [Golgi membrane] + inositol phosphomannosylinositol phosphoceramide D (C24) [Golgi]
   Genes: IPT1 [YDR072C]

1281. inositolphosphotransferase (PI (1-16:0, 2-18:1) MIPC-D (C24))
   mannosylinositol phosphorylceramide D (C24) [Golgi] + 1-phosphatidyl-1D-myo-inositol (1-16:0, 2-18:1) [Golgi membrane] + 2.62017e-05 YDR072C [cytoplasm] -> diglyceride (1-16:0, 2-18:1) [Golgi membrane] + inositol phosphomannosylinositol phosphoceramide D (C24) [Golgi]
   Genes: IPT1 [YDR072C]

1282. inositolphosphotransferase (PI (1-16:1, 2-18:1) MIPC-D (C24))
   mannosylinositol phosphorylceramide D (C24) [Golgi] + 1-phosphatidyl-1D-myo-inositol (1-16:1, 2-18:1) [Golgi membrane] + 0.000104782 YDR072C [cytoplasm] -> diglyceride (1-16:1, 2-18:1) [Golgi membrane] + inositol phosphomannosylinositol phosphoceramide D (C24) [Golgi]
   Genes: IPT1 [YDR072C]

1283. inositolphosphotransferase (PI (1-18:1, 2-18:1) MIPC-D (C24))
   mannosylinositol phosphorylceramide D (C24) [Golgi] + 1-phosphatidyl-1D-myo-inositol (1-18:1, 2-18:1) [Golgi membrane] + 3.14886e-05 YDR072C [cytoplasm] -> diglyceride (1-18:1, 2-18:1) [Golgi membrane] + inositol phosphomannosylinositol phosphoceramide D (C24) [Golgi]
   Genes: IPT1 [YDR072C]

1284. mannosylinositol phosphorylceramide D (C24) [Golgi] SLIME rxn
   mannosylinositol phosphorylceramide D (C24) [Golgi] -> 0.284483 C18:0 chain [cytoplasm] + 0.368644 C24:0 chain [cytoplasm] + 1.1044 mannosylinositol phosphorylceramide backbone [Golgi]

1285. MIPC transport
   mannosylinositol phosphorylceramide D (C24) [Golgi] <-> mannosylinositol phosphorylceramide D (C24) [endoplasmic reticulum]

1286. IPS phospholipase C
   H2O [endoplasmic reticulum] + mannosylinositol phosphorylceramide D (C24) [endoplasmic reticulum] + 5.49138e-05 YER019W [cytoplasm] -> ceramide-4 (C24) [endoplasmic reticulum] + mannose-1D-myo-inositol 1-phosphate [endoplasmic reticulum]
   Genes: ISC1 [YER019W]

1287. MIPC synthase
   GDP-alpha-D-mannose [Golgi] + inositol-P-ceramide D (C24) [Golgi] + 1.46638e-05 YBR036C [cytoplasm] + 1.46638e-05 YPL057C [cytoplasm] -> GDP [Golgi] + H+ [Golgi] + mannosylinositol phosphorylceramide D (C24) [Golgi]
   Genes: CSG2 [YBR036C] and SUR1 [YPL057C]

1288. inositol-P-ceramide D (C24) [Golgi] SLIME rxn
   inositol-P-ceramide D (C24) [Golgi] -> 0.942262 inositol-P-ceramide backbone [Golgi] + 0.284483 C18:0 chain [cytoplasm] + 0.368644 C24:0 chain [cytoplasm]

1289. IPC transport
   inositol-P-ceramide D (C24) [Golgi] <-> inositol-P-ceramide D (C24) [endoplasmic reticulum]

1290. IPS phospholipase C
   H2O [endoplasmic reticulum] + inositol-P-ceramide D (C24) [endoplasmic reticulum] + 3.946e-05 YER019W [cytoplasm] -> 2 H+ [endoplasmic reticulum] + ceramide-4 (C24) [endoplasmic reticulum] + 1D-myo-inositol 1-phosphate [endoplasmic reticulum]
   Genes: ISC1 [YER019W]

1291. IPC synthase (PI (1-18:0, 2-18:1) ceramide-4 (C26))
   1-phosphatidyl-1D-myo-inositol (1-18:0, 2-18:1) [Golgi membrane] + ceramide-4 (C26) [Golgi] + 0.000108353 YDR367W [cytoplasm] + 0.000108353 YKL004W [cytoplasm] -> inositol-P-ceramide D (C26) [Golgi] + diglyceride (1-18:0, 2-18:1) [Golgi membrane]
   Genes: KEI1 [YDR367W] and AUR1 [YKL004W]

1292. MIPC synthase
   GDP-alpha-D-mannose [Golgi] + inositol-P-ceramide D (C26) [Golgi] + 5.59459e-05 YBR036C [cytoplasm] + 5.59459e-05 YBR161W [cytoplasm] -> GDP [Golgi] + H+ [Golgi] + mannosylinositol phosphorylceramide D (C26) [Golgi]
   Genes: CSG2 [YBR036C] and CSH1 [YBR161W]

1293. inositolphosphotransferase (PI (1-16:0, 2-16:1) MIPC-D (C26))
   mannosylinositol phosphorylceramide D (C26) [Golgi] + 1-phosphatidyl-1D-myo-inositol (1-16:0, 2-16:1) [Golgi membrane] + 1.95203e-05 YDR072C [cytoplasm] -> diglyceride (1-16:0, 2-16:1) [Golgi membrane] + inositol phosphomannosylinositol phosphoceramide D (C26) [Golgi]
   Genes: IPT1 [YDR072C]

1294. inositolphosphotransferase (PI (1-16:1, 2-16:1) MIPC-D (C26))
   mannosylinositol phosphorylceramide D (C26) [Golgi] + 1-phosphatidyl-1D-myo-inositol (1-16:1, 2-16:1) [Golgi membrane] + 5.31588e-05 YDR072C [cytoplasm] -> diglyceride (1-16:1, 2-16:1) [Golgi membrane] + inositol phosphomannosylinositol phosphoceramide D (C26) [Golgi]
   Genes: IPT1 [YDR072C]

1295. inositolphosphotransferase (PI (1-18:0, 2-16:1) MIPC-D (C26))
   mannosylinositol phosphorylceramide D (C26) [Golgi] + 1-phosphatidyl-1D-myo-inositol (1-18:0, 2-16:1) [Golgi membrane] + 4.39391e-05 YDR072C [cytoplasm] -> diglyceride (1-18:0, 2-16:1) [Golgi membrane] + inositol phosphomannosylinositol phosphoceramide D (C26) [Golgi]
   Genes: IPT1 [YDR072C]

1296. inositolphosphotransferase (PI (1-18:1, 2-16:1) MIPC-D (C26))
   mannosylinositol phosphorylceramide D (C26) [Golgi] + 1-phosphatidyl-1D-myo-inositol (1-18:1, 2-16:1) [Golgi membrane] + 1.33913e-05 YDR072C [cytoplasm] -> diglyceride (1-18:1, 2-16:1) [Golgi membrane] + inositol phosphomannosylinositol phosphoceramide D (C26) [Golgi]
   Genes: IPT1 [YDR072C]

1297. inositolphosphotransferase (PI (1-16:0, 2-18:1) MIPC-D (C26))
   mannosylinositol phosphorylceramide D (C26) [Golgi] + 1-phosphatidyl-1D-myo-inositol (1-16:0, 2-18:1) [Golgi membrane] + 4.68953e-05 YDR072C [cytoplasm] -> diglyceride (1-16:0, 2-18:1) [Golgi membrane] + inositol phosphomannosylinositol phosphoceramide D (C26) [Golgi]
   Genes: IPT1 [YDR072C]

1298. inositolphosphotransferase (PI (1-16:1, 2-18:1) MIPC-D (C26))
   mannosylinositol phosphorylceramide D (C26) [Golgi] + 1-phosphatidyl-1D-myo-inositol (1-16:1, 2-18:1) [Golgi membrane] + 9.31609e-05 YDR072C [cytoplasm] -> diglyceride (1-16:1, 2-18:1) [Golgi membrane] + inositol phosphomannosylinositol phosphoceramide D (C26) [Golgi]
   Genes: IPT1 [YDR072C]

1299. inositolphosphotransferase (PI (1-18:1, 2-18:1) MIPC-D (C26))
   mannosylinositol phosphorylceramide D (C26) [Golgi] + 1-phosphatidyl-1D-myo-inositol (1-18:1, 2-18:1) [Golgi membrane] + 5.61235e-05 YDR072C [cytoplasm] -> diglyceride (1-18:1, 2-18:1) [Golgi membrane] + inositol phosphomannosylinositol phosphoceramide D (C26) [Golgi]
   Genes: IPT1 [YDR072C]

1300. mannosylinositol phosphorylceramide D (C26) [Golgi] SLIME rxn
   mannosylinositol phosphorylceramide D (C26) [Golgi] -> 0.284483 C18:0 chain [cytoplasm] + 0.396698 C26:0 chain [cytoplasm] + 1.13246 mannosylinositol phosphorylceramide backbone [Golgi]

1301. MIPC transport
   mannosylinositol phosphorylceramide D (C26) [Golgi] <-> mannosylinositol phosphorylceramide D (C26) [endoplasmic reticulum]

1302. IPS phospholipase C
   H2O [endoplasmic reticulum] + mannosylinositol phosphorylceramide D (C26) [endoplasmic reticulum] + 2.37373e-05 YER019W [cytoplasm] -> ceramide-4 (C26) [endoplasmic reticulum] + mannose-1D-myo-inositol 1-phosphate [endoplasmic reticulum]
   Genes: ISC1 [YER019W]

1303. MIPC synthase
   GDP-alpha-D-mannose [Golgi] + inositol-P-ceramide D (C26) [Golgi] + 2.76891e-05 YBR036C [cytoplasm] + 2.76891e-05 YPL057C [cytoplasm] -> GDP [Golgi] + H+ [Golgi] + mannosylinositol phosphorylceramide D (C26) [Golgi]
   Genes: CSG2 [YBR036C] and SUR1 [YPL057C]

1304. inositol-P-ceramide D (C26) [Golgi] SLIME rxn
   inositol-P-ceramide D (C26) [Golgi] -> 0.970316 inositol-P-ceramide backbone [Golgi] + 0.284483 C18:0 chain [cytoplasm] + 0.396698 C26:0 chain [cytoplasm]

1305. IPC transport
   inositol-P-ceramide D (C26) [Golgi] <-> inositol-P-ceramide D (C26) [endoplasmic reticulum]

1306. IPS phospholipase C
   H2O [endoplasmic reticulum] + inositol-P-ceramide D (C26) [endoplasmic reticulum] + 9.08397e-05 YER019W [cytoplasm] -> 2 H+ [endoplasmic reticulum] + ceramide-4 (C26) [endoplasmic reticulum] + 1D-myo-inositol 1-phosphate [endoplasmic reticulum]
   Genes: ISC1 [YER019W]

1307. 1-phosphatidyl-1D-myo-inositol (1-18:0, 2-18:1) transport, ER membrane-vacuolar membrane
   1-phosphatidyl-1D-myo-inositol (1-18:0, 2-18:1) [endoplasmic reticulum membrane] <-> 1-phosphatidyl-1D-myo-inositol (1-18:0, 2-18:1) [vacuolar membrane]

1308. phosphatidylinositol 4-kinase (1-18:0, 2-18:1), vacuolar membrane
   H+ [vacuolar membrane] + ATP [vacuolar membrane] + 1-phosphatidyl-1D-myo-inositol (1-18:0, 2-18:1) [vacuolar membrane] + 3.9144e-05 YJL100W [cytoplasm] -> ADP [vacuolar membrane] + 1-phosphatidyl-1D-myo-inositol 4-phosphate (1-18:0, 2-18:1) [vacuolar membrane]
   Genes: LSB6 [YJL100W]

1309. phosphatidylinositol 3-kinase (1-18:0, 2-18:1), vacuolar membrane
   H+ [vacuolar membrane] + ATP [vacuolar membrane] + 1-phosphatidyl-1D-myo-inositol (1-18:0, 2-18:1) [vacuolar membrane] + 0.000123073 YBR097W [cytoplasm] + 0.000123073 YLR240W [cytoplasm] -> ADP [vacuolar membrane] + 1-phosphatidyl-1D-myo-inositol 3-phosphate (1-18:0, 2-18:1) [vacuolar membrane]
   Genes: VPS15 [YBR097W] and VPS34 [YLR240W]

1310. PI 3-P 5-kinase (1-18:0, 2-18:1), vacuolar membrane
   H+ [vacuolar membrane] + ATP [vacuolar membrane] + 1-phosphatidyl-1D-myo-inositol 3-phosphate (1-18:0, 2-18:1) [vacuolar membrane] + 0.000302523 YFR019W [cytoplasm] -> ADP [vacuolar membrane] + 1-phosphatidyl-1D-myo-inositol 3,5-bisphosphate (1-18:0, 2-18:1) [vacuolar membrane]
   Genes: FAB1 [YFR019W]

1311. 1-phosphatidyl-1D-myo-inositol 3,5-bisphosphate (1-18:0, 2-18:1) transport, vacuolar membrane-cytoplasm
   1-phosphatidyl-1D-myo-inositol 3,5-bisphosphate (1-18:0, 2-18:1) [vacuolar membrane] <-> 1-phosphatidyl-1D-myo-inositol 3,5-bisphosphate (1-18:0, 2-18:1) [cytoplasm]

1312. 1-phosphatidyl-1D-myo-inositol 3,5-bisphosphate (1-18:0, 2-18:1) transport, vacuolar membrane-cell envelope
   1-phosphatidyl-1D-myo-inositol 3,5-bisphosphate (1-18:0, 2-18:1) [vacuolar membrane] <-> 1-phosphatidyl-1D-myo-inositol 3,5-bisphosphate (1-18:0, 2-18:1) [cell envelope]

1313. 1-phosphatidyl-1D-myo-inositol 3-phosphate (1-18:0, 2-18:1) transport, vacuolar membrane-ER membrane
   1-phosphatidyl-1D-myo-inositol 3-phosphate (1-18:0, 2-18:1) [vacuolar membrane] <-> 1-phosphatidyl-1D-myo-inositol 3-phosphate (1-18:0, 2-18:1) [endoplasmic reticulum membrane]

1314. PI 3-P phosphatase (1-18:0, 2-18:1), ER membrane
   H2O [endoplasmic reticulum membrane] + 1-phosphatidyl-1D-myo-inositol 3-phosphate (1-18:0, 2-18:1) [endoplasmic reticulum membrane] + 8.58182e-05 YKL212W [cytoplasm] -> 2 H+ [endoplasmic reticulum membrane] + phosphate [endoplasmic reticulum membrane] + 1-phosphatidyl-1D-myo-inositol (1-18:0, 2-18:1) [endoplasmic reticulum membrane]
   Genes: SAC1 [YKL212W]

1315. 1-phosphatidyl-1D-myo-inositol (1-18:0, 2-18:1) transport, ER membrane-cell envelope
   1-phosphatidyl-1D-myo-inositol (1-18:0, 2-18:1) [endoplasmic reticulum membrane] <-> 1-phosphatidyl-1D-myo-inositol (1-18:0, 2-18:1) [cell envelope]

1316. phosphatidylinositol 4-kinase (1-18:0, 2-18:1), cell envelope
   ATP [cell envelope] + H+ [cell envelope] + 1-phosphatidyl-1D-myo-inositol (1-18:0, 2-18:1) [cell envelope] + 2.62039e-05 YJL100W [cytoplasm] -> ADP [cell envelope] + 1-phosphatidyl-1D-myo-inositol 4-phosphate (1-18:0, 2-18:1) [cell envelope]
   Genes: LSB6 [YJL100W]

1317. PI 4-P 5-kinase (1-18:0, 2-18:1), cell envelope
   ATP [cell envelope] + H+ [cell envelope] + 1-phosphatidyl-1D-myo-inositol 4-phosphate (1-18:0, 2-18:1) [cell envelope] + 2.39501e-06 YDR208W [cytoplasm] -> ADP [cell envelope] + 1-phosphatidyl-1D-myo-inositol 4,5-bisphosphate (1-18:0, 2-18:1) [cell envelope]
   Genes: MSS4 [YDR208W]

1318. PI 4,5-P2 phosphatase (1-18:0, 2-18:1), cell envelope
   1-phosphatidyl-1D-myo-inositol 4,5-bisphosphate (1-18:0, 2-18:1) [cell envelope] + H2O [cell envelope] + 0.00100953 YIL002C [cytoplasm] -> 2 H+ [cell envelope] + 1-phosphatidyl-1D-myo-inositol 4-phosphate (1-18:0, 2-18:1) [cell envelope] + phosphate [cell envelope]
   Genes: INP51 [YIL002C]

1319. PI 4-P phosphatase (1-18:0, 2-18:1), cell envelope
   1-phosphatidyl-1D-myo-inositol 4-phosphate (1-18:0, 2-18:1) [cell envelope] + H2O [cell envelope] + 5.93703e-05 YNL106C [cytoplasm] -> 2 H+ [cell envelope] + 1-phosphatidyl-1D-myo-inositol (1-18:0, 2-18:1) [cell envelope] + phosphate [cell envelope]
   Genes: INP52 [YNL106C]

1320. phosphatidylinositol 4-kinase (1-18:0, 2-18:1), cell envelope
   ATP [cell envelope] + H+ [cell envelope] + 1-phosphatidyl-1D-myo-inositol (1-18:0, 2-18:1) [cell envelope] + 9.33658e-05 YLR305C [cytoplasm] -> ADP [cell envelope] + 1-phosphatidyl-1D-myo-inositol 4-phosphate (1-18:0, 2-18:1) [cell envelope]
   Genes: STT4 [YLR305C]

1321. PI 4-P phosphatase (1-18:0, 2-18:1), cell envelope
   1-phosphatidyl-1D-myo-inositol 4-phosphate (1-18:0, 2-18:1) [cell envelope] + H2O [cell envelope] + 4.11581e-05 YOR109W [cytoplasm] -> 2 H+ [cell envelope] + 1-phosphatidyl-1D-myo-inositol (1-18:0, 2-18:1) [cell envelope] + phosphate [cell envelope]
   Genes: INP53 [YOR109W]

1322. PI phospholipase B (1-18:0, 2-18:1), cell envelope
   1-phosphatidyl-1D-myo-inositol (1-18:0, 2-18:1) [cell envelope] + H2O [cell envelope] + 0.000248226 YOL011W [cytoplasm] -> H+ [cell envelope] + oleate [cell envelope] + 1-acylglycerophosphoinositol (18:0) [cell envelope]
   Genes: PLB3 [YOL011W]

1323. oleate transport, cell envelope-cytoplasm
   oleate [cell envelope] <-> oleate [cytoplasm]

1324. octadecenoate (n-C18:1) transport
   oleate [extracellular] <-> oleate [cytoplasm]

1325. octadecenoate (n-C18:1) transport, cytoplasm-peroxisome
   oleate [cytoplasm] + 3.1445e-05 YKL188C [cytoplasm] + 3.1445e-05 YPL147W [cytoplasm] -> oleate [peroxisome]
   Genes: PXA2 [YKL188C] and PXA1 [YPL147W]

1326. fatty-acid--CoA ligase (octadecenoate), peroxisome
   CoA [peroxisome] + ATP [peroxisome] + oleate [peroxisome] + 1.15299e-06 YER015W [cytoplasm] -> AMP [peroxisome] + diphosphate [peroxisome] + oleoyl-CoA [peroxisome]
   Genes: FAA2 [YER015W]

1327. fatty-acid--CoA ligase (octadecenoate), peroxisome
   AMP [peroxisome] + diphosphate [peroxisome] + oleoyl-CoA [peroxisome] + 2.90499e-05 YER015W [cytoplasm] -> CoA [peroxisome] + ATP [peroxisome] + oleate [peroxisome]
   Genes: FAA2 [YER015W]

1328. octadecenoate (n-C18:1) transport, cytoplasm-peroxisome
   oleate [peroxisome] + 8.97896e-05 YKL188C [cytoplasm] + 8.97896e-05 YPL147W [cytoplasm] -> oleate [cytoplasm]
   Genes: PXA2 [YKL188C] and PXA1 [YPL147W]

1329. oleate transport
   oleate [cytoplasm] <-> oleate [mitochondrion]

1330. peroxisomal acyl-CoA thioesterase (18:1)
   H2O [peroxisome] + oleoyl-CoA [peroxisome] + 0.00016558 YJR019C [cytoplasm] -> H+ [peroxisome] + CoA [peroxisome] + oleate [peroxisome]
   Genes: TES1 [YJR019C]

1331. acyl-CoA oxidase (oleoyl-CoA)
   oxygen [peroxisome] + oleoyl-CoA [peroxisome] + 2.64451e-05 YGL205W [cytoplasm] -> hydrogen peroxide [peroxisome] + trans-2,cis-9-octadecadienoyl-CoA [peroxisome]
   Genes: POX1 [YGL205W]

1332. 2-enoyl-CoA hydratase (3-hydroxy-cis-octadec-9-enoyl-CoA)
   4 H+ [peroxisome] + H2O [peroxisome] + trans-2,cis-9-octadecadienoyl-CoA [peroxisome] + 2.64515e-06 YKR009C [cytoplasm] -> (R)-3-hydroxy-cis-octadec-9-enoyl-CoA [peroxisome]
   Genes: FOX2 [YKR009C]

1333. 3-hydroxyacyl-CoA dehydrogenase (3-oxo-cis-octadec-9-enoyl-CoA)
   NAD [peroxisome] + (R)-3-hydroxy-cis-octadec-9-enoyl-CoA [peroxisome] + 6.15487e-06 YKR009C [cytoplasm] -> H+ [peroxisome] + NADH [peroxisome] + 3-oxo-cis-octadec-9-enoyl-CoA [peroxisome]
   Genes: FOX2 [YKR009C]

1334. acetyl-CoA C-acyltransferase (cis-hexadec-7-enoyl-CoA)
   CoA [peroxisome] + 3-oxo-cis-octadec-9-enoyl-CoA [peroxisome] + 0.000705535 YIL160C [cytoplasm] -> acetyl-CoA [peroxisome] + cis-hexadec-7-enoyl-CoA [peroxisome]
   Genes: POT1 [YIL160C]

1335. citrate synthase, peroxisomal
   acetyl-CoA [peroxisome] + oxaloacetate [peroxisome] + H2O [peroxisome] + 9.80964e-08 YCR005C [cytoplasm] -> H+ [peroxisome] + CoA [peroxisome] + citrate [peroxisome]
   Genes: CIT2 [YCR005C]

1336. citrate/isocitrate antiport
   citrate [cytoplasm] + isocitrate [peroxisome] <-> citrate [peroxisome] + isocitrate [cytoplasm]

1337. citrate/malate antiport
   citrate [peroxisome] + (S)-malate [cytoplasm] <-> citrate [cytoplasm] + (S)-malate [peroxisome]

1338. malate dehydrogenase, peroxisomal
   NAD [peroxisome] + (S)-malate [peroxisome] + 7.55248e-06 YDL078C [cytoplasm] -> H+ [peroxisome] + NADH [peroxisome] + oxaloacetate [peroxisome]
   Genes: MDH3 [YDL078C]

1339. aspartate transaminase
   L-glutamate [peroxisome] + oxaloacetate [peroxisome] + 6.39529e-07 YLR027C [cytoplasm] -> 2-oxoglutarate [peroxisome] + L-aspartate [peroxisome]
   Genes: AAT2 [YLR027C]

1340. aspartate transaminase
   2-oxoglutarate [peroxisome] + L-aspartate [peroxisome] + 2.54951e-06 YLR027C [cytoplasm] -> L-glutamate [peroxisome] + oxaloacetate [peroxisome]
   Genes: AAT2 [YLR027C]

1341. tyrosine transaminase
   L-glutamate [peroxisome] + 3-(4-hydroxyphenyl)pyruvate [peroxisome] + 2.8905e-06 YLR027C [cytoplasm] -> 2-oxoglutarate [peroxisome] + L-tyrosine [peroxisome]
   Genes: AAT2 [YLR027C]

1342. L-erythro-4-hydroxyglutamate:2-oxoglutarate aminotransferase
   2-oxoglutarate [peroxisome] + erythro-4-hydroxy-L-glutamic acid [peroxisome] + 1.65166e-06 YLR027C [cytoplasm] -> L-glutamate [peroxisome] + 4-hydroxy-2-oxoglutarate [peroxisome]
   Genes: AAT2 [YLR027C]

1343. 4-hydroxy-2-oxoglutarate transport
   4-hydroxy-2-oxoglutarate [cytoplasm] <-> 4-hydroxy-2-oxoglutarate [peroxisome]

1344. aspartate-glutamate transporter
   L-aspartate [cytoplasm] + L-glutamate [peroxisome] <-> L-glutamate [cytoplasm] + L-aspartate [peroxisome]

1345. aspartate-glutamate transporter
   L-glutamate [cytoplasm] + L-aspartate [mitochondrion] + 1.51767e-05 YPR021C [cytoplasm] -> L-glutamate [mitochondrion] + L-aspartate [cytoplasm]
   Genes: AGC1 [YPR021C]

1346. L-aspartate transport
   H+ [cytoplasm] + L-aspartate [cytoplasm] + 1.32029e-05 YFL055W [cytoplasm] -> H+ [extracellular] + L-aspartate [extracellular]
   Genes: AGP3 [YFL055W]

1347. L-aspartate transport
   H+ [extracellular] + L-aspartate [extracellular] + 4.59904e-05 YFL055W [cytoplasm] -> H+ [cytoplasm] + L-aspartate [cytoplasm]
   Genes: AGP3 [YFL055W]

1348. L-aspartate transport
   H+ [cytoplasm] + L-aspartate [cytoplasm] + 0.000131028 YKR039W [cytoplasm] -> H+ [extracellular] + L-aspartate [extracellular]
   Genes: GAP1 [YKR039W]

1349. L-aspartate transport
   H+ [extracellular] + L-aspartate [extracellular] + 0.00037075 YKR039W [cytoplasm] -> H+ [cytoplasm] + L-aspartate [cytoplasm]
   Genes: GAP1 [YKR039W]

1350. L-aspartate transport
   H+ [cytoplasm] + L-aspartate [cytoplasm] + 4.72083e-05 YPL265W [cytoplasm] -> H+ [extracellular] + L-aspartate [extracellular]
   Genes: DIP5 [YPL265W]

1351. L-aspartate transport
   H+ [extracellular] + L-aspartate [extracellular] + 1.18575e-06 YPL265W [cytoplasm] -> H+ [cytoplasm] + L-aspartate [cytoplasm]
   Genes: DIP5 [YPL265W]